Homologous recombination - Vibrio anguillarum M3
KEGG pathway lag03440
Organism: Vibrio anguillarum M3 (Prokaryotes > Bacteria > other Gammaproteobacteria > Vibrio)
The steps and any description are KEGG's general ones. This genome's genes are matched to them by orthology.
Only part of this genome's gene assignments is listed here.
Class: Genetic Information Processing > Replication and repair

Homologous recombination (HR) is essential for the accurate repair of DNA double-strand breaks (DSBs), potentially lethal lesions. HR takes place in the late S-G2 phase of the cell cycle and involves the generation of a single-stranded region of DNA, followed by strand invasion, formation of a Holliday junction, DNA synthesis using the intact strand as a template, branch migration and resolution. It is investigated that RecA/Rad51 family proteins play a central role. The breast cancer susceptibility protein Brca2 and the RecQ helicase BLM (Bloom syndrome mutated) are tumor suppressors that maintain genome integrity, at least in part, through HR.

Genes:
* N175_12385: polynucleotide phosphorylase/polyadenylase [K00962; EC 2.7.7.8]
* ruvC (N175_06700): crossover junction endodeoxyribonuclease RuvC [K01159; EC 3.1.21.10]
* dnaG (N175_13065): DNA primase [K02316; EC 2.7.7.101]
* dnaE (N175_04770): DNA polymerase III subunit alpha [K02337; EC 2.7.7.7]
* N175_10820: DNA polymerase III subunit delta [K02340; EC 2.7.7.7]
* N175_02440: DNA polymerase III subunit epsilon [K02342; EC 2.7.7.7]
* N175_07720: DNA polymerase III subunit epsilon [K02342; EC 2.7.7.7]
* N175_10260: DNA polymerase III subunit gamma/tau [K02343; EC 2.7.7.7]
* N175_12335: DNA polymerase III subunit psi [K02344; EC 2.7.7.7]
* N175_18370: nuclease SbcCD subunit C [K03546]
* N175_18365: exonuclease SbcD [K03547]
* ruvA (N175_06705): holliday junction DNA helicase RuvA [K03550]
* ruvB (N175_06710): holliday junction DNA helicase RuvB [K03551; EC 5.6.2.4]
* recA (N175_12945): recombination protein RecA [K03553]
* recO (N175_03770): DNA repair protein RecO (recombination protein O) [K03584]
* recF (N175_01060): DNA replication and repair protein RecF [K03629]
* uvrD (N175_01745): ATP-dependent DNA helicase UvrD/PcrA/SRS2 [K03657; EC 5.6.2.4]
* recR (N175_10250): recombination protein RecR [K06187]
